One subsystem of 1287066.3 (emmamglass/PATHGENN), a genome-scale metabolic model of Enterococcus faecalis DENG1: 4 reactions and 16 genes.
The model file names no subsystems; reactions are grouped by the subsystem or pathway that their identifiers have in BiGG, VMH, KEGG or MetaCyc, so a group may be only a fragment of its pathway.
Gene identifiers with a prefix, such as bcir:C2I06_15950, appear to be sequence matches in KEGG and can belong to other species.

1. rxn07486, EC 2.7.1.69
   L-Ascorbate + Protein N-pros-phosphohistidine <=> L-Ascorbate 6-phosphate + Protein histidine  (cytosol)
   Genes: bcir:C2I06_15950 or efl:EF62_0052 or efl:EF62_0051 or efl:EF62_0951 or efa:EF1128 or ess:ATZ33_10360 or efi:OG1RF_10904 or edu:LIU_02970 or efl:EF62_0952 or vpn:A21D_03954 or efl:EF62_1578 or blh:BaLi_c05120

2. L-ascorbate 6-phosphate lactonase, EC 3.1.1.-
   H2O + L-Ascorbate 6-phosphate <=> 3-keto-L-gulonate-6-phosphate  (cytosol)
   Genes: pbor:BSF38_01738 or efl:EF62_1576

3. L-Gulono-1,4-lactone lactonohydrolase, EC 3.1.1.17, 3.1.1.25
   L-Gulonolactone + H2O <=> Gulonate + H+  (cytosol)
   Genes: gim:F1728_26430

4. D-Glucuronolactone:NAD+ oxidoreductase, EC 1.2.1.3
   Glucurone + 2 H2O + NAD <=> D-Glucarate + NADH + 3 H+  (cytosol)
   Genes: efl:EF62_0622

Subsystem: Ascorbate and aldarate metabolism